One subsystem of AAA278I18_SEED_model (celawson87/reverseEcology), a genome-scale metabolic model of an organism or community that the file does not name: 3 reactions and 3 genes.
The model file names no subsystems; reactions are grouped by the subsystem or pathway that their identifiers have in BiGG, VMH, KEGG or MetaCyc, so a group may be only a fragment of its pathway.

- L-Glutamate ⇌ D-Glutamate in the cytosol_0. L-Glutamate racemase (EC 5.1.1.3), encoded by kb|g.261710.CDS.217.
- UDP-N-acetylmuramoyl-L-alanine + D-Glutamate + ATP → H+ + Phosphate + UDP-N-acetylmuramoyl-L-alanyl-D-glutamate + ADP in the cytosol_0. UDP-N-acetylmuramoyl-L-alanine:D-glutamate ligase(ADP-forming) (EC 6.3.2.9), encoded by kb|g.261710.CDS.769.
- UDP-MurNAc + ATP + L-Alanine → UDP-N-acetylmuramoyl-L-alanine + H+ + Phosphate + ADP in the cytosol_0. UDP-N-acetylmuramate:L-alanine ligase (ADP-forming) (EC 6.3.2.8), encoded by kb|g.261710.CDS.772.

Subsystem: D-Glutamine and D-glutamate metabolism